One subsystem of AGORA2 Escherichia coli O104 H4 str 2009EL 2071, a genome-scale metabolic model of Escherichia coli O104 H4 str 2009EL 2071, version 2.01: 13 reactions and 21 genes.

- S-Alkyl-L-cysteine S-oxide ⇌ 2-aminoacrylic acid + Alkyl sulfenate in the cytosol. S-Alkyl-L-cysteine S-oxide alkyl-sulfenate-lyase, encoded by WP_001315867.1 or O3O_RS03990.
- Menaquinol 8 + Phosphoadenosine phosphosulfate → 2 H+ + Menaquinone 8 + adenosine 3,5-bismonophosphate(4-) + Sulfite in the cytosol. Adenosine phosphosulfate reductase (Menaquinol) (EC 1.8.4.8), encoded by 1133853.3.1185_12.peg.
- 5 H+ + 3 NADPH + Sulfite → 3 H2O + Hydrogen sulfide + 3 NADP+ in the cytosol. sulfite reductase (NADPH2) (EC 1.8.1.2), encoded by 1133853.3.1183_15.peg or 1133853.3.1184_14.peg.
- 2 Reduced glutathione + thiosulfate(2-) ⇌ Oxidized glutathione + Hydrogen sulfide + Sulfite in the cytosol. Thiosulfate thiol sulfurtransferase, encoded by WP_000144575.1. MetaNetX MNXR84885.
- hydrogen cyanide + thiosulfate(2-) ⇌ H+ + Sulfite + thiocyanate in the cytosol. Thiosulfate Sulfurtransferase (EC 2.8.1.1), encoded by O3O_RS01950. MetaNetX MNXR68599.
- 2 Aryl thiol + Hydroperoxide ⇌ H2O + alcohol + Oxidized thiol-containing reductant (R-S-S-R) in the cytosol. thiol-containing-reductant:hydroperoxide oxidoreductase, encoded by WP_001068682.1.
- H2O + S-Methyl-3-phospho-1-thio-D-glycerate ⇌ H+ + S-Methyl-1-thio-D-glycerate + phosphate in the cytosol. S-Methyl-3-phospho-1-thio-D-glycerate phosphohydrolase, encoded by O3O_RS02160 or WP_000032688.1.
- phosphate + Sulfoacetaldehyde → Acetyl phosphate + H+ + Sulfite in the cytosol. Sulfoacetaldehyde acetyltransferase (EC 2.3.3.15), encoded by O3O_RS20995 or WP_001285908.1.
- ATP + GTP + H2O + sulfate → 5-adenylyl sulfate(2-) + GDP + phosphate + Diphosphate in the cytosol. Sulfate adenyltransferase (EC 2.7.7.4), encoded by O3O_RS05900 and (WP_000372108.1 or O3O_RS05895). MetaNetX MNXR69878.
- 2-Oxoglutarate + O2 + Taurine → Aminoacetaldehyde + CO2 + H+ + Sulfite + Succinate in the cytosol. Taurine dioxygenase (EC 1.14.11.17), encoded by O3O_RS20835. MetaNetX MNXR69939.
- Reduced FMN + O2 + Taurine → Aminoacetaldehyde + FMN + H2O + H+ + Sulfite in the cytosol. FMN-dependent monooxygenase taurine, encoded by WP_000055996.1 or O3O_RS17695. MetaNetX MNXR82821.
- H2O + Phosphoadenosine phosphosulfate + Reduced thioredoxin → AMP + 2 H+ + phosphate + Sulfite + Oxidized thioredoxin in the cytosol. AMP,sulfite:thioredoxin-disulfide oxidoreductase(adenosine-5-phosphosulfate-forming) (EC 1.8.4.10), encoded by O3O_RS05835 and unknown gene. MetaNetX MNXR81713.
- H+ + NADPH + Oxidized thioredoxin ⇌ NADP+ + Reduced thioredoxin in the cytosol. Thioredoxin reductase (EC 1.8.1.9), encoded by O3O_RS17945 or WP_000537418.1. MetaNetX MNXR84310.

Genes: WP_001315867.1, O3O_RS03990, 1133853.3.1185_12.peg, WP_001068682.1, O3O_RS02160, WP_000032688.1, O3O_RS05835, O3O_RS20995, WP_001285908.1, O3O_RS05900, WP_000372108.1, O3O_RS05895, 1133853.3.1183_15.peg, 1133853.3.1184_14.peg, O3O_RS20835, WP_000055996.1, O3O_RS17695, O3O_RS01950, O3O_RS17945, WP_000537418.1, WP_000144575.1

Subsystem: Sulfur metabolism